NAD metabolism in Paenibacillus sp ICGEB2008
Subsystem of AGORA2 Paenibacillus sp ICGEB2008, a genome-scale metabolic model of Paenibacillus sp ICGEB2008, version 2.01. It holds 15 reactions and 14 genes.
Reactions are grouped by the subsystem they have in other AGORA2 strains.

1. L-aspartate oxidase (ASPO1), EC 1.4.3.16
   L-aspartate + H2O + O2 -> Hydrogen peroxide + Ammonium + Oxaloacetate  (cytoplasm)
   Genes: Paenibacillus_sp_ICGEB2008__.RAST.CDS.2408

2. L-aspartate oxidase (ASPO5), EC 1.4.3.16
   L-aspartate + Fumarate -> H+ + Iminoaspartate + Succinate  (cytoplasm)

3. quinolinate synthase (QULNS), EC 4.1.99.-
   Dihydroxyacetone phosphate + Iminoaspartate -> 2 H2O + phosphate + quinolinate(2-)  (cytoplasm)
   Genes: Paenibacillus_sp_ICGEB2008__.RAST.CDS.5039

4. Nicotinate-Nucleotide Diphosphorylase (Carboxylating) (NNDPR), EC 2.4.2.19
   2 H+ + 5-Phospho-alpha-D-ribose 1-diphosphate + quinolinate(2-) -> CO2 + Nicotinate D-ribonucleotide + Diphosphate  (cytoplasm)
   Genes: Paenibacillus_sp_ICGEB2008__.RAST.CDS.2407

5. Nicotinate-Nucleotide Adenylyltransferase (NNATr), EC 2.7.7.1, 2.7.7.18
   ATP + H+ + Nicotinate D-ribonucleotide -> Deamino-NAD+ + Diphosphate  (cytoplasm)
   Genes: Paenibacillus_sp_ICGEB2008__.RAST.CDS.4564

6. NAD synthase (nh3) (NADS1), EC 6.3.1.5, 6.3.5.1
   ATP + Deamino-NAD+ + Ammonium -> AMP + H+ + NAD+ + Diphosphate  (cytoplasm)
   Genes: Paenibacillus_sp_ICGEB2008__.RAST.CDS.4949

7. Nicotinate-nucleotide dimethylbenzimidazole phosphoribosyltransferase (NNDMBRT), EC 2.4.2.21
   5,6-Dimethylbenzimidazole + Nicotinate D-ribonucleotide -> N1-(5-Phospho-alpha-D-ribosyl)-5,6-dimethylbenzimidazole + H+ + Nicotinate  (cytoplasm)
   Genes: Paenibacillus_sp_ICGEB2008__.RAST.CDS.1648

8. NAPRTase (NAPRT), EC 2.4.2.11
   H+ + Nicotinate + 5-Phospho-alpha-D-ribose 1-diphosphate -> Nicotinate D-ribonucleotide + Diphosphate  (cytoplasm)
   Genes: Paenibacillus_sp_ICGEB2008__.RAST.CDS.4144

9. Nicotinate D-Ribonucleotide Phosphohydrolase (NT5C), EC 3.1.3.-, 3.1.3.5
   H2O + Nicotinate D-ribonucleotide -> Nicotinate D-ribonucleoside + phosphate  (cytoplasm)
   Genes: Paenibacillus_sp_ICGEB2008__.RAST.CDS.1401

10. nucleotide phosphatase (NP1_r), EC 2.4.2.1
   H+ + Nicotinate + alpha-D-Ribose 1-phosphate <-> Nicotinate D-ribonucleoside + phosphate  (cytoplasm)
   Genes: Paenibacillus_sp_ICGEB2008__.RAST.CDS.3274 or Paenibacillus_sp_ICGEB2008__.RAST.CDS.4585 or Paenibacillus_sp_ICGEB2008__.RAST.CDS.62 or Paenibacillus_sp_ICGEB2008__.RAST.CDS.4204

11. L-aspartate oxidase (ASPO6), EC 1.4.3.16
   L-aspartate + O2 -> Hydrogen peroxide + H+ + Iminoaspartate  (cytoplasm)
   Genes: Paenibacillus_sp_ICGEB2008__.RAST.CDS.2408

12. NAD Kinase (NADK), EC 2.7.1.23
   ATP + NAD+ -> ADP + H+ + NADP+  (cytoplasm)
   Genes: Paenibacillus_sp_ICGEB2008__.RAST.CDS.2806

13. NAD kinase (dTTP) (NADK2), EC 2.7.1.23
   dTTP + NAD+ -> dTDP + H+ + NADP+  (cytoplasm)
   Genes: Paenibacillus_sp_ICGEB2008__.RAST.CDS.2806

14. Purine-Nucleoside Phosphorylase (PNP), EC 2.4.2.-, 2.4.2.1
   phosphate + N-Ribosylnicotinamide <-> H+ + Nicotinamide + alpha-D-Ribose 1-phosphate  (cytoplasm)
   Genes: Paenibacillus_sp_ICGEB2008__.RAST.CDS.4204 or Paenibacillus_sp_ICGEB2008__.RAST.CDS.62 or Paenibacillus_sp_ICGEB2008__.RAST.CDS.4585 or Paenibacillus_sp_ICGEB2008__.RAST.CDS.3274

15. nicotinamidase (NNAM), EC 3.5.1.19
   H2O + Nicotinamide -> Nicotinate + Ammonium  (cytoplasm)
   Genes: Paenibacillus_sp_ICGEB2008__.RAST.CDS.4143

Genes: Paenibacillus_sp_ICGEB2008__.RAST.CDS.2408, Paenibacillus_sp_ICGEB2008__.RAST.CDS.2806, Paenibacillus_sp_ICGEB2008__.RAST.CDS.4949, Paenibacillus_sp_ICGEB2008__.RAST.CDS.4144, Paenibacillus_sp_ICGEB2008__.RAST.CDS.4143, Paenibacillus_sp_ICGEB2008__.RAST.CDS.4564, Paenibacillus_sp_ICGEB2008__.RAST.CDS.1648, Paenibacillus_sp_ICGEB2008__.RAST.CDS.2407, Paenibacillus_sp_ICGEB2008__.RAST.CDS.3274, Paenibacillus_sp_ICGEB2008__.RAST.CDS.4585, Paenibacillus_sp_ICGEB2008__.RAST.CDS.62, Paenibacillus_sp_ICGEB2008__.RAST.CDS.4204, Paenibacillus_sp_ICGEB2008__.RAST.CDS.1401, Paenibacillus_sp_ICGEB2008__.RAST.CDS.5039